Cardiolipin Biosynthesis CL(22:5(7Z,10Z,13Z,16Z,19Z)/18:1(9Z)/20:3(11Z,14Z,17Z)/18:1(9Z)) (SMP0241525)

Organism: Homo sapiens
Category: Metabolite Pathway / Metabolic

Description:
Cardiolipin (CL) is an important component of the inner mitochondrial membrane where it constitutes about 20% of the total lipid composition. It is essential for the optimal function of numerous enzymes that are involved in mitochondrial energy metabolism (Wikipedia). Cardiolipin biosynthesis occurs mainly in the mitochondria, but there also exists an alternative synthesis route for CDP-diacylglycerol that takes place in the endoplasmic reticulum. This second route may supplement this pathway. All membrane-localized enzymes are coloured dark green in the image. First, dihydroxyacetone phosphate (or glycerone phosphate) from glycolysis is used by the cytosolic enzyme glycerol-3-phosphate dehydrogenase [NAD(+)] to synthesize sn-glycerol 3-phosphate. Second, the mitochondrial outer membrane enzyme glycerol-3-phosphate acyltransferase esterifies an acyl-group to the sn-1 position of sn-glycerol 3-phosphate to form 1-acyl-sn-glycerol 3-phosphate (lysophosphatidic acid or LPA). Third, the enzyme 1-acyl-sn-glycerol-3-phosphate acyltransferase converts LPA into phosphatidic acid (PA or 1,2-diacyl-sn-glycerol 3-phosphate) by esterifying an acyl-group to the sn-2 position of the glycerol backbone. PA is then transferred to the inner mitochondrial membrane to continue cardiolipin synthesis. Fourth, magnesium-dependent phosphatidate cytidylyltransferase catalyzes the conversion of PA into CDP-diacylglycerol. Fifth, CDP-diacylglycerol--glycerol-3-phosphate 3-phosphatidyltransferase synthesizes phosphatidylglycerophosphate (PGP). Sixth, phosphatidylglycerophosphatase and protein-tyrosine phosphatase dephosphorylates PGP to form phosphatidylglycerol (PG). Last, cardiolipin synthase catalyzes the synthesis of cardiolipin by transferring a phosphatidyl group from a second CDP-diacylglycerol to PG. It requires a divalent metal cation cofactor.

Proteins:
Glycerol-3-phosphate dehydrogenase [NAD(+)], cytoplasmic (GPD1, P21695); 1-Acyl-sn-glycerol-3-phosphate acyltransferase epsilon (AGPAT5, Q9NUQ2); Phosphatidate cytidylyltransferase 2 (CDS2, O95674); CDP-diacylglycerol--glycerol-3-phosphate 3-phosphatidyltransferase, mitochondrial (PGS1, Q32NB8); Phosphatidylglycerophosphatase and protein-tyrosine phosphatase 1 (PTPMT1, Q8WUK0); Cardiolipin synthase (CRLS1, Q9UJA2); Glycerol-3-phosphate acyltransferase

Genes in the diagram:
GPAM

Metabolites:
CDP-DG(22:5(7Z,10Z,13Z,16Z,19Z)/18:1(9Z)); Clupanodonoyl-CoA; Coenzyme A; Cytidine monophosphate; Cytidine triphosphate; Dihydroxyacetone phosphate; Glycerol 3-phosphate; Hydrogen Ion; LysoPA(22:5(7Z,10Z,13Z,16Z,19Z)/0:0); NAD; NADH; Oleoyl-CoA; PA(22:5(7Z,10Z,13Z,16Z,19Z)/18:1(9Z)); PG(16:0/16:0); PGP(22:5(7Z,10Z,13Z,16Z,19Z)/18:1(9Z)); Phosphate; Pyrophosphate; Water

Reactions among these elements:
1. Dihydroxyacetone phosphate + NADH => Glycerol 3-phosphate + NAD; enzyme: Glycerol-3-phosphate dehydrogenase [NAD(+)], cytoplasmic (GPD1)
2. Clupanodonoyl-CoA + Glycerol 3-phosphate => Coenzyme A + LysoPA(22:5(7Z,10Z,13Z,16Z,19Z)/0:0); enzyme: Glycerol-3-phosphate acyltransferase (GPAM)
3. LysoPA(22:5(7Z,10Z,13Z,16Z,19Z)/0:0) + Oleoyl-CoA => PA(22:5(7Z,10Z,13Z,16Z,19Z)/18:1(9Z)) + Coenzyme A; enzyme: 1-Acyl-sn-glycerol-3-phosphate acyltransferase epsilon (AGPAT5)
4. Cytidine triphosphate + PA(22:5(7Z,10Z,13Z,16Z,19Z)/18:1(9Z)) => Pyrophosphate + CDP-DG(22:5(7Z,10Z,13Z,16Z,19Z)/18:1(9Z)); enzyme: Phosphatidate cytidylyltransferase 2 (CDS2)
5. CDP-DG(22:5(7Z,10Z,13Z,16Z,19Z)/18:1(9Z)) + Glycerol 3-phosphate => PGP(22:5(7Z,10Z,13Z,16Z,19Z)/18:1(9Z)) + Cytidine monophosphate; enzyme: CDP-diacylglycerol--glycerol-3-phosphate 3-phosphatidyltransferase, mitochondrial (PGS1)

References:
PMID 16678169, PMID 21173190, PMID 22409430, PMID 16460752, PMID 24549054, PMID 7772607, PMID 14702039, PMID 17974005